filtered-Reactions.tbl (DriesClose/Validation-PaRMMoSaHN), a genome-scale metabolic model of an organism or community that the file does not name: subsystems with one or two reactions (part 1 of 4)

alkylnitronates degradation
1. 2-Nitropropane:oxygen 2-oxidoreductase (rxn00019_c0), EC 1.13.12.16, 1.13.11.32
   O2 + 2 2-Nitropropane -> 2 H+ + 2 Nitrite + 2 Acetone  (cytosol)
   Genes: EABAIN_09745

lychnose and isolychnose biosynthesis
1. raffinose:raffinose 1F-alpha-D-galactosyltransferase (rxn00031_c0), EC 2.4.1.166
   2 Melitose <-> Sucrose + 1F-alpha-D-Galactosylraffinose  (cytosol)
   Genes: EABAIN_01190 or EABAIN_01225
2. raffinose:raffinose 3F-alpha-D-galactosyltransferase (rxn13958_c0), EC 2.4.1.166
   2 Melitose <-> Sucrose + 3F-alpha-D-Galactosylraffinose  (cytosol)
   Genes: EABAIN_01190 or EABAIN_01225

stellariose and mediose biosynthesis
1. raffinose:raffinose 1F-alpha-D-galactosyltransferase (rxn00031_c0), EC 2.4.1.166
   2 Melitose <-> Sucrose + 1F-alpha-D-Galactosylraffinose  (cytosol)
   Genes: EABAIN_01190 or EABAIN_01225
2. raffinose:raffinose 3F-alpha-D-galactosyltransferase (rxn13958_c0), EC 2.4.1.166
   2 Melitose <-> Sucrose + 3F-alpha-D-Galactosylraffinose  (cytosol)
   Genes: EABAIN_01190 or EABAIN_01225

oleandomycin activation/inactivation
1. ATP phosphohydrolase (protein-secreting) (rxn00062_c0), EC 7.1.2.2, 3.6.3.14
   H2O + ATP -> Phosphate + H+ + ADP  (cytosol)
   Genes: (EABAIN_09625 and EABAIN_09635) or EABAIN_01505 or EABAIN_01510 or EABAIN_01770 or EABAIN_01775 or EABAIN_03870 or EABAIN_03895 or EABAIN_05365 or EABAIN_05520 or EABAIN_06840 or EABAIN_06845 or EABAIN_09280 or EABAIN_09285 or EABAIN_09605 or EABAIN_09790
2. xenobiotic-transporting ATPase (rxn05641_c0), EC 7.6.2.2, 3.6.3.44
   H2O [cytosol] + ATP [cytosol] + Puromycin [cytosol] -> Phosphate [cytosol] + H+ [cytosol] + ADP [cytosol] + Puromycin [extracellular space]
   Genes: EABAIN_01505 or EABAIN_01510 or EABAIN_01770 or EABAIN_01775 or EABAIN_03895 or EABAIN_06840 or EABAIN_06845

PWY2B4Q-9
1. ATP phosphohydrolase (protein-secreting) (rxn00062_c0), EC 7.1.2.2, 3.6.3.14
   H2O + ATP -> Phosphate + H+ + ADP  (cytosol)
   Genes: (EABAIN_09625 and EABAIN_09635) or EABAIN_01505 or EABAIN_01510 or EABAIN_01770 or EABAIN_01775 or EABAIN_03870 or EABAIN_03895 or EABAIN_05365 or EABAIN_05520 or EABAIN_06840 or EABAIN_06845 or EABAIN_09280 or EABAIN_09285 or EABAIN_09605 or EABAIN_09790
2. ATP phosphohydrolase (lipopolysaccharide-exporting) (rxn08787_c0), EC 7.5.2.5, 3.6.3.39
   H2O [cytosol] + ATP [cytosol] + kdo2-lipid a [cytosol] -> Phosphate [cytosol] + H+ [cytosol] + ADP [cytosol] + kdo2-lipid a [extracellular space]
   Genes: EABAIN_01510 or EABAIN_03870 or EABAIN_03895 or EABAIN_06840

PWY-8421
1. ATP phosphohydrolase (protein-secreting) (rxn00062_c0), EC 7.1.2.2, 3.6.3.14
   H2O + ATP -> Phosphate + H+ + ADP  (cytosol)
   Genes: (EABAIN_09625 and EABAIN_09635) or EABAIN_01505 or EABAIN_01510 or EABAIN_01770 or EABAIN_01775 or EABAIN_03870 or EABAIN_03895 or EABAIN_05365 or EABAIN_05520 or EABAIN_06840 or EABAIN_06845 or EABAIN_09280 or EABAIN_09285 or EABAIN_09605 or EABAIN_09790
2. ATP phosphohydrolase (lipopolysaccharide-exporting) (rxn08787_c0), EC 7.5.2.5, 3.6.3.39
   H2O [cytosol] + ATP [cytosol] + kdo2-lipid a [cytosol] -> Phosphate [cytosol] + H+ [cytosol] + ADP [cytosol] + kdo2-lipid a [extracellular space]
   Genes: EABAIN_01510 or EABAIN_03870 or EABAIN_03895 or EABAIN_06840

PWY-8422
1. ATP phosphohydrolase (protein-secreting) (rxn00062_c0), EC 7.1.2.2, 3.6.3.14
   H2O + ATP -> Phosphate + H+ + ADP  (cytosol)
   Genes: (EABAIN_09625 and EABAIN_09635) or EABAIN_01505 or EABAIN_01510 or EABAIN_01770 or EABAIN_01775 or EABAIN_03870 or EABAIN_03895 or EABAIN_05365 or EABAIN_05520 or EABAIN_06840 or EABAIN_06845 or EABAIN_09280 or EABAIN_09285 or EABAIN_09605 or EABAIN_09790
2. ATP phosphohydrolase (lipopolysaccharide-exporting) (rxn08787_c0), EC 7.5.2.5, 3.6.3.39
   H2O [cytosol] + ATP [cytosol] + kdo2-lipid a [cytosol] -> Phosphate [cytosol] + H+ [cytosol] + ADP [cytosol] + kdo2-lipid a [extracellular space]
   Genes: EABAIN_01510 or EABAIN_03870 or EABAIN_03895 or EABAIN_06840

PWY-8423
1. ATP phosphohydrolase (protein-secreting) (rxn00062_c0), EC 7.1.2.2, 3.6.3.14
   H2O + ATP -> Phosphate + H+ + ADP  (cytosol)
   Genes: (EABAIN_09625 and EABAIN_09635) or EABAIN_01505 or EABAIN_01510 or EABAIN_01770 or EABAIN_01775 or EABAIN_03870 or EABAIN_03895 or EABAIN_05365 or EABAIN_05520 or EABAIN_06840 or EABAIN_06845 or EABAIN_09280 or EABAIN_09285 or EABAIN_09605 or EABAIN_09790
2. ATP phosphohydrolase (lipopolysaccharide-exporting) (rxn08787_c0), EC 7.5.2.5, 3.6.3.39
   H2O [cytosol] + ATP [cytosol] + kdo2-lipid a [cytosol] -> Phosphate [cytosol] + H+ [cytosol] + ADP [cytosol] + kdo2-lipid a [extracellular space]
   Genes: EABAIN_01510 or EABAIN_03870 or EABAIN_03895 or EABAIN_06840

arsenate detoxification I
1. ATP phosphohydrolase (protein-secreting) (rxn00062_c0), EC 7.1.2.2, 3.6.3.14
   H2O + ATP -> Phosphate + H+ + ADP  (cytosol)
   Genes: (EABAIN_09625 and EABAIN_09635) or EABAIN_01505 or EABAIN_01510 or EABAIN_01770 or EABAIN_01775 or EABAIN_03870 or EABAIN_03895 or EABAIN_05365 or EABAIN_05520 or EABAIN_06840 or EABAIN_06845 or EABAIN_09280 or EABAIN_09285 or EABAIN_09605 or EABAIN_09790
2. phosphate-transporting ATPase (rxn05145_c0), EC 3.6.3.27, 3.A.1.7.-, 7.3.2.1
   H2O [cytosol] + ATP [cytosol] + Phosphate [extracellular space] -> 2 Phosphate [cytosol] + H+ [cytosol] + ADP [cytosol]
   Genes: EABAIN_01715 or EABAIN_02315 or EABAIN_05365 or EABAIN_06205 or EABAIN_09280 or EABAIN_09285 or EABAIN_09605 or EABAIN_09790 or EABAIN_12315

PI-ABC-TRANS
1. ATP phosphohydrolase (protein-secreting) (rxn00062_c0), EC 7.1.2.2, 3.6.3.14
   H2O + ATP -> Phosphate + H+ + ADP  (cytosol)
   Genes: (EABAIN_09625 and EABAIN_09635) or EABAIN_01505 or EABAIN_01510 or EABAIN_01770 or EABAIN_01775 or EABAIN_03870 or EABAIN_03895 or EABAIN_05365 or EABAIN_05520 or EABAIN_06840 or EABAIN_06845 or EABAIN_09280 or EABAIN_09285 or EABAIN_09605 or EABAIN_09790
2. phosphate-transporting ATPase (rxn05145_c0), EC 3.6.3.27, 3.A.1.7.-, 7.3.2.1
   H2O [cytosol] + ATP [cytosol] + Phosphate [extracellular space] -> 2 Phosphate [cytosol] + H+ [cytosol] + ADP [cytosol]
   Genes: EABAIN_01715 or EABAIN_02315 or EABAIN_05365 or EABAIN_06205 or EABAIN_09280 or EABAIN_09285 or EABAIN_09605 or EABAIN_09790 or EABAIN_12315

NA-F0F1ATPSYN
1. ATP phosphohydrolase (protein-secreting) (rxn00062_c0), EC 7.1.2.2, 3.6.3.14
   H2O + ATP -> Phosphate + H+ + ADP  (cytosol)
   Genes: (EABAIN_09625 and EABAIN_09635) or EABAIN_01505 or EABAIN_01510 or EABAIN_01770 or EABAIN_01775 or EABAIN_03870 or EABAIN_03895 or EABAIN_05365 or EABAIN_05520 or EABAIN_06840 or EABAIN_06845 or EABAIN_09280 or EABAIN_09285 or EABAIN_09605 or EABAIN_09790
2. Na+ F1FO ATP synthase (rxn90055_c0), EC 7.2.2.1, 3.6.3.15
   Phosphate [cytosol] + H+ [cytosol] + ADP [cytosol] + 4 Na+ [extracellular space] -> H2O [cytosol] + ATP [cytosol] + 4 Na+ [cytosol]
   Genes: EABAIN_09625 and EABAIN_09635

iron reduction and absorption
1. Fe2+:NAD+ oxidoreductase (rxn00068_c0), EC 1.16.1.7
   NADH + 2 fe3 -> H+ + NAD + 2 Fe2+  (cytosol)

L-glutamate biosynthesis IV
1. L-glutamate:NAD+ oxidoreductase (transaminating) (rxn00069_c0), EC 1.4.1.14
   NAD + 2 L-Glutamate <-> H+ + NADH + 2-Oxoglutarate + L-Glutamine  (cytosol)
   Genes: EABAIN_06905 and EABAIN_06910

L-glutamine degradation II
1. L-Glutamate:NADP+ oxidoreductase (transaminating) (rxn00085_c0), EC 1.4.1.13, 2.6.1.53
   H+ + 2-Oxoglutarate + L-Glutamine + NADPH -> 2 L-Glutamate + NADP  (cytosol)
   Genes: EABAIN_06905 and EABAIN_06910

cyanate degradation
1. carbonate hydro-lyase (carbon-dioxide-forming) (rxn00102_c0), EC 4.2.1.1
   H+ + H2CO3 <-> H2O + CO2  (cytosol)

C4 photosynthetic carbon assimilation cycle, NADP-ME type
1. carbonate hydro-lyase (carbon-dioxide-forming) (rxn00102_c0), EC 4.2.1.1
   H+ + H2CO3 <-> H2O + CO2  (cytosol)
2. oxaloacetate carboxy-lyase (pyruvate-forming) (rxn00162_c0), EC 1.1.1.38
   H+ + Oxaloacetate -> CO2 + Pyruvate  (cytosol)
   Genes: EABAIN_03340

CO2 fixation into oxaloacetate (anaplerotic)
1. carbonate hydro-lyase (carbon-dioxide-forming) (rxn00102_c0), EC 4.2.1.1
   H+ + H2CO3 <-> H2O + CO2  (cytosol)

NAD biosynthesis from 2-amino-3-carboxymuconate semialdehyde
1. ATP:nicotinamide-nucleotide adenylyltransferase (rxn00105_c0), EC 2.7.7.18
   ATP + Nicotinamide ribonucleotide <-> PPi + NAD  (cytosol)
   Genes: EABAIN_05880
2. ATP:nicotinamide-nucleotide adenylyltransferase (rxn02155_c0), EC 2.7.7.18
   ATP + Nicotinate ribonucleotide <-> PPi + Deamido-NAD  (cytosol)
   Genes: EABAIN_05880

NAD biosynthesis III (from nicotinamide)
1. ATP:nicotinamide-nucleotide adenylyltransferase (rxn00105_c0), EC 2.7.7.18
   ATP + Nicotinamide ribonucleotide <-> PPi + NAD  (cytosol)
   Genes: EABAIN_05880
2. ATP:nicotinamide-nucleotide adenylyltransferase (rxn02155_c0), EC 2.7.7.18
   ATP + Nicotinate ribonucleotide <-> PPi + Deamido-NAD  (cytosol)
   Genes: EABAIN_05880

NAD salvage pathway IV (from nicotinamide riboside)
1. ATP:nicotinamide-nucleotide adenylyltransferase (rxn00105_c0), EC 2.7.7.18
   ATP + Nicotinamide ribonucleotide <-> PPi + NAD  (cytosol)
   Genes: EABAIN_05880
2. ATP:nicotinamide-nucleotide adenylyltransferase (rxn02155_c0), EC 2.7.7.18
   ATP + Nicotinate ribonucleotide <-> PPi + Deamido-NAD  (cytosol)
   Genes: EABAIN_05880

guadinomine B biosynthesis
1. Carbon-dioxide:ammonia ligase (ADP-forming,carbamate-phosphorylating) (rxn00113_c0), EC 6.3.4.16, 2.7.2.5
   H2O + CO2 + 2 ATP + NH3 -> Phosphate + 3 H+ + 2 ADP + Carbamoylphosphate  (cytosol)
   Genes: EABAIN_07310

flavin biosynthesis IV (mammalian)
1. ATP:riboflavin 5'-phosphotransferase (rxn00392_c0), EC 2.7.1.26
   Riboflavin + ATP -> H+ + ADP + FMN  (cytosol)
   Genes: EABAIN_06015
2. ATP:FMN adenylyltransferase (rxn00122_c0), EC 2.7.7.2
   ATP + FMN <-> PPi + FAD  (cytosol)
   Genes: EABAIN_06015

L-methionine degradation I (to L-homocysteine)
1. ATP:L-methionine S-adenosyltransferase (rxn00126_c0), EC 2.5.1.6, 2.4.2.13
   H2O + ATP + L-Methionine -> PPi + Phosphate + H+ + S-Adenosyl-L-methionine  (cytosol)
   Genes: EABAIN_10630
2. ATP:L-selenomethione S-adenosyltransferase (rxn03264_c0), EC 2.5.1.6, 2.4.2.13
   H2O + ATP + Selenomethionine -> PPi + Phosphate + H+ + Se-Adenosylselenomethionine  (cytosol)
   Genes: EABAIN_10630

2'-deoxymugineic acid phytosiderophore biosynthesis
1. ATP:L-methionine S-adenosyltransferase (rxn00126_c0), EC 2.5.1.6, 2.4.2.13
   H2O + ATP + L-Methionine -> PPi + Phosphate + H+ + S-Adenosyl-L-methionine  (cytosol)
   Genes: EABAIN_10630
2. ATP:L-selenomethione S-adenosyltransferase (rxn03264_c0), EC 2.5.1.6, 2.4.2.13
   H2O + ATP + Selenomethionine -> PPi + Phosphate + H+ + Se-Adenosylselenomethionine  (cytosol)
   Genes: EABAIN_10630

S-adenosyl-L-methionine biosynthesis
1. ATP:L-methionine S-adenosyltransferase (rxn00126_c0), EC 2.5.1.6, 2.4.2.13
   H2O + ATP + L-Methionine -> PPi + Phosphate + H+ + S-Adenosyl-L-methionine  (cytosol)
   Genes: EABAIN_10630
2. ATP:L-selenomethione S-adenosyltransferase (rxn03264_c0), EC 2.5.1.6, 2.4.2.13
   H2O + ATP + Selenomethionine -> PPi + Phosphate + H+ + Se-Adenosylselenomethionine  (cytosol)
   Genes: EABAIN_10630

adenine and adenosine salvage VI
1. ATP:adenosine 5'-phosphotransferase (rxn00134_c0), EC 2.7.1.74
   ATP + Adenosine -> H+ + ADP + AMP  (cytosol)

SO4ASSIM-PWY2
1. Adenosine 3',5'-bisphosphate 3'-phosphohydrolase (rxn00137_c0), EC 3.1.3.7
   H2O + Adenosine 3-5-bisphosphate -> Phosphate + AMP  (cytosol)
   Genes: EABAIN_04000
2. 3'-Phospho-5'-adenylyl sulfate 3'-phosphohydrolase (rxn00360_c0), EC 3.1.3.7
   H2O + 3-phosphoadenylylsulfate -> Phosphate + APS  (cytosol)
   Genes: EABAIN_04000

acetyl-CoA biosynthesis II (NADP-dependent pyruvate dehydrogenase)
1. pyruvate:NADP+ 2-oxidoreductase (CoA-acetylating) (rxn00155_c0), EC 1.2.1.51
   Pyruvate + NADP + CoA -> CO2 + NADPH + Acetyl-CoA  (cytosol)
   Genes: EABAIN_02320

reductive monocarboxylic acid cycle
1. Acetyl-CoA:formate C-acetyltransferase (rxn00157_c0), EC 2.3.1.54
   Pyruvate + CoA -> Acetyl-CoA + Formate  (cytosol)
   Genes: EABAIN_03315
2. propanoyl-CoA:formate C-propanoyltransferase (rxn04794_c0), EC 2.3.1.54
   CoA + 2-Oxobutyrate -> Formate + Propionyl-CoA  (cytosol)
   Genes: EABAIN_03315

L-carnitine degradation III
1. (S)-malate:NAD+ oxidoreductase (decarboxylating) (rxn00159_c0), EC 1.1.1.38
   NAD + L-Malate -> CO2 + Pyruvate + NADH  (cytosol)
   Genes: EABAIN_05255
2. oxaloacetate carboxy-lyase (pyruvate-forming) (rxn00162_c0), EC 1.1.1.38
   H+ + Oxaloacetate -> CO2 + Pyruvate  (cytosol)
   Genes: EABAIN_03340

L-malate degradation II
1. (S)-malate:NAD+ oxidoreductase (decarboxylating) (rxn00159_c0), EC 1.1.1.38
   NAD + L-Malate -> CO2 + Pyruvate + NADH  (cytosol)
   Genes: EABAIN_05255
2. oxaloacetate carboxy-lyase (pyruvate-forming) (rxn00162_c0), EC 1.1.1.38
   H+ + Oxaloacetate -> CO2 + Pyruvate  (cytosol)
   Genes: EABAIN_03340

D-malate degradation
1. (R)-Malate:NAD+ oxidoreductase (decarboxylating) (rxn00160_c0), EC 1.1.1.83
   NAD + D-Malate -> CO2 + Pyruvate + NADH  (cytosol)
   Genes: EABAIN_06450

gentisate degradation II
1. (R)-Malate:NAD+ oxidoreductase (decarboxylating) (rxn00160_c0), EC 1.1.1.83
   NAD + D-Malate -> CO2 + Pyruvate + NADH  (cytosol)
   Genes: EABAIN_06450
2. (R)-Malate hydro-lyase (rxn01745_c0), EC 4.2.1.31
   D-Malate <-> H2O + Maleate  (cytosol)
   Genes: EABAIN_06455 and EABAIN_06460

methylgallate degradation
1. oxaloacetate carboxy-lyase (pyruvate-forming) (rxn00162_c0), EC 1.1.1.38
   H+ + Oxaloacetate -> CO2 + Pyruvate  (cytosol)
   Genes: EABAIN_03340
2. D-4-Hydroxy-2-oxoglutarate glyoxylate-lyase (rxn15044_c0), EC 4.1.2.55, 4.1.2.14
   (2R)-2-hydroxy-4-oxopentanedioate <-> Pyruvate + Glyoxalate  (cytosol)
   Genes: EABAIN_03340

protocatechuate degradation I (meta-cleavage pathway)
1. oxaloacetate carboxy-lyase (pyruvate-forming) (rxn00162_c0), EC 1.1.1.38
   H+ + Oxaloacetate -> CO2 + Pyruvate  (cytosol)
   Genes: EABAIN_03340
2. D-4-Hydroxy-2-oxoglutarate glyoxylate-lyase (rxn15044_c0), EC 4.1.2.55, 4.1.2.14
   (2R)-2-hydroxy-4-oxopentanedioate <-> Pyruvate + Glyoxalate  (cytosol)
   Genes: EABAIN_03340

hypoglycin biosynthesis
1. L-serine ammonia-lyase (rxn00165_c0), EC 4.3.1.19, 4.2.1.16
   L-Serine -> Pyruvate + NH3  (cytosol)
   Genes: EABAIN_04440 and EABAIN_04445
2. L-threonine ammonia-lyase (2-oxobutanoate-forming) (rxn00737_c0), EC 4.3.1.19, 4.2.1.16
   L-Threonine -> NH3 + 2-Oxobutyrate  (cytosol)
   Genes: EABAIN_06490

gallate degradation III (anaerobic)
1. acetyl-CoA:phosphate acetyltransferase (rxn00173_c0), EC 2.3.1.8
   Phosphate + Acetyl-CoA <-> CoA + Acetylphosphate  (cytosol)
   Genes: EABAIN_08950
2. ATP:acetate phosphotransferase (rxn00225_c0), EC 2.7.2.1
   ATP + Acetate <-> ADP + Acetylphosphate  (cytosol)
   Genes: EABAIN_11190 or EABAIN_11195

sulfoacetaldehyde degradation I
1. acetyl-CoA:phosphate acetyltransferase (rxn00173_c0), EC 2.3.1.8
   Phosphate + Acetyl-CoA <-> CoA + Acetylphosphate  (cytosol)
   Genes: EABAIN_08950
2. acetyl-phosphate:sulfite S-acetyltransferase (acyl-phosphate hydrolysing, 2-oxoethyl-forming) (rxn03923_c0), EC 2.3.3.15, 4.4.1.12
   Phosphate + Sulfoacetaldehyde -> Acetylphosphate + Sulfite  (cytosol)
   Genes: EABAIN_06475 or EABAIN_11345

sulfolactate degradation II
1. acetyl-CoA:phosphate acetyltransferase (rxn00173_c0), EC 2.3.1.8
   Phosphate + Acetyl-CoA <-> CoA + Acetylphosphate  (cytosol)
   Genes: EABAIN_08950
2. acetyl-phosphate:sulfite S-acetyltransferase (acyl-phosphate hydrolysing, 2-oxoethyl-forming) (rxn03923_c0), EC 2.3.3.15, 4.4.1.12
   Phosphate + Sulfoacetaldehyde -> Acetylphosphate + Sulfite  (cytosol)
   Genes: EABAIN_06475 or EABAIN_11345

methanogenesis from acetate
1. acetyl-CoA:phosphate acetyltransferase (rxn00173_c0), EC 2.3.1.8
   Phosphate + Acetyl-CoA <-> CoA + Acetylphosphate  (cytosol)
   Genes: EABAIN_08950
2. ATP:acetate phosphotransferase (rxn00225_c0), EC 2.7.2.1
   ATP + Acetate <-> ADP + Acetylphosphate  (cytosol)
   Genes: EABAIN_11190 or EABAIN_11195

acetate and ATP formation from acetyl-CoA I
1. acetyl-CoA:phosphate acetyltransferase (rxn00173_c0), EC 2.3.1.8
   Phosphate + Acetyl-CoA <-> CoA + Acetylphosphate  (cytosol)
   Genes: EABAIN_08950
2. ATP:acetate phosphotransferase (rxn00225_c0), EC 2.7.2.1
   ATP + Acetate <-> ADP + Acetylphosphate  (cytosol)
   Genes: EABAIN_11190 or EABAIN_11195

pyruvate fermentation to acetate II
1. acetyl-CoA:phosphate acetyltransferase (rxn00173_c0), EC 2.3.1.8
   Phosphate + Acetyl-CoA <-> CoA + Acetylphosphate  (cytosol)
   Genes: EABAIN_08950
2. ATP:acetate phosphotransferase (rxn00225_c0), EC 2.7.2.1
   ATP + Acetate <-> ADP + Acetylphosphate  (cytosol)
   Genes: EABAIN_11190 or EABAIN_11195

L-glutamate degradation V (via hydroxyglutarate)
1. Acetyl-CoA:acetyl-CoA C-acetyltransferase (rxn00178_c0), EC 2.3.1.16, 2.3.1.9
   2 Acetyl-CoA <-> CoA + Acetoacetyl-CoA  (cytosol)
   Genes: EABAIN_08110 or EABAIN_09725
2. butanoyl-CoA:acetyl-CoA C-butanoyltransferase (rxn00874_c0), EC 2.3.1.9, 2.3.1.16
   Acetyl-CoA + Butyryl-CoA <-> CoA + 3-Oxohexanoyl-CoA  (cytosol)
   Genes: EABAIN_08110 or EABAIN_09725

glutaryl-CoA degradation
1. Acetyl-CoA:acetyl-CoA C-acetyltransferase (rxn00178_c0), EC 2.3.1.16, 2.3.1.9
   2 Acetyl-CoA <-> CoA + Acetoacetyl-CoA  (cytosol)
   Genes: EABAIN_08110 or EABAIN_09725
2. butanoyl-CoA:acetyl-CoA C-butanoyltransferase (rxn00874_c0), EC 2.3.1.9, 2.3.1.16
   Acetyl-CoA + Butyryl-CoA <-> CoA + 3-Oxohexanoyl-CoA  (cytosol)
   Genes: EABAIN_08110 or EABAIN_09725

pyruvate fermentation to hexanol (engineered)
1. Acetyl-CoA:acetyl-CoA C-acetyltransferase (rxn00178_c0), EC 2.3.1.16, 2.3.1.9
   2 Acetyl-CoA <-> CoA + Acetoacetyl-CoA  (cytosol)
   Genes: EABAIN_08110 or EABAIN_09725
2. butanoyl-CoA:acetyl-CoA C-butanoyltransferase (rxn00874_c0), EC 2.3.1.9, 2.3.1.16
   Acetyl-CoA + Butyryl-CoA <-> CoA + 3-Oxohexanoyl-CoA  (cytosol)
   Genes: EABAIN_08110 or EABAIN_09725

ketolysis
1. Acetyl-CoA:acetyl-CoA C-acetyltransferase (rxn00178_c0), EC 2.3.1.16, 2.3.1.9
   2 Acetyl-CoA <-> CoA + Acetoacetyl-CoA  (cytosol)
   Genes: EABAIN_08110 or EABAIN_09725
2. butanoyl-CoA:acetyl-CoA C-butanoyltransferase (rxn00874_c0), EC 2.3.1.9, 2.3.1.16
   Acetyl-CoA + Butyryl-CoA <-> CoA + 3-Oxohexanoyl-CoA  (cytosol)
   Genes: EABAIN_08110 or EABAIN_09725

2-methylpropene degradation
1. Acetyl-CoA:acetyl-CoA C-acetyltransferase (rxn00178_c0), EC 2.3.1.16, 2.3.1.9
   2 Acetyl-CoA <-> CoA + Acetoacetyl-CoA  (cytosol)
   Genes: EABAIN_08110 or EABAIN_09725
2. butanoyl-CoA:acetyl-CoA C-butanoyltransferase (rxn00874_c0), EC 2.3.1.9, 2.3.1.16
   Acetyl-CoA + Butyryl-CoA <-> CoA + 3-Oxohexanoyl-CoA  (cytosol)
   Genes: EABAIN_08110 or EABAIN_09725

pyruvate fermentation to acetone
1. Acetyl-CoA:acetyl-CoA C-acetyltransferase (rxn00178_c0), EC 2.3.1.16, 2.3.1.9
   2 Acetyl-CoA <-> CoA + Acetoacetyl-CoA  (cytosol)
   Genes: EABAIN_08110 or EABAIN_09725
2. butanoyl-CoA:acetyl-CoA C-butanoyltransferase (rxn00874_c0), EC 2.3.1.9, 2.3.1.16
   Acetyl-CoA + Butyryl-CoA <-> CoA + 3-Oxohexanoyl-CoA  (cytosol)
   Genes: EABAIN_08110 or EABAIN_09725

isopropanol biosynthesis (engineered)
1. Acetyl-CoA:acetyl-CoA C-acetyltransferase (rxn00178_c0), EC 2.3.1.16, 2.3.1.9
   2 Acetyl-CoA <-> CoA + Acetoacetyl-CoA  (cytosol)
   Genes: EABAIN_08110 or EABAIN_09725
2. butanoyl-CoA:acetyl-CoA C-butanoyltransferase (rxn00874_c0), EC 2.3.1.9, 2.3.1.16
   Acetyl-CoA + Butyryl-CoA <-> CoA + 3-Oxohexanoyl-CoA  (cytosol)
   Genes: EABAIN_08110 or EABAIN_09725

acetoacetate degradation (to acetyl CoA)
1. Acetyl-CoA:acetyl-CoA C-acetyltransferase (rxn00178_c0), EC 2.3.1.16, 2.3.1.9
   2 Acetyl-CoA <-> CoA + Acetoacetyl-CoA  (cytosol)
   Genes: EABAIN_08110 or EABAIN_09725
2. butanoyl-CoA:acetyl-CoA C-butanoyltransferase (rxn00874_c0), EC 2.3.1.9, 2.3.1.16
   Acetyl-CoA + Butyryl-CoA <-> CoA + 3-Oxohexanoyl-CoA  (cytosol)
   Genes: EABAIN_08110 or EABAIN_09725

pyruvate fermentation to butanoate
1. Acetyl-CoA:acetyl-CoA C-acetyltransferase (rxn00178_c0), EC 2.3.1.16, 2.3.1.9
   2 Acetyl-CoA <-> CoA + Acetoacetyl-CoA  (cytosol)
   Genes: EABAIN_08110 or EABAIN_09725
2. butanoyl-CoA:acetyl-CoA C-butanoyltransferase (rxn00874_c0), EC 2.3.1.9, 2.3.1.16
   Acetyl-CoA + Butyryl-CoA <-> CoA + 3-Oxohexanoyl-CoA  (cytosol)
   Genes: EABAIN_08110 or EABAIN_09725

methyl tert-butyl ether degradation
1. Acetyl-CoA:acetyl-CoA C-acetyltransferase (rxn00178_c0), EC 2.3.1.16, 2.3.1.9
   2 Acetyl-CoA <-> CoA + Acetoacetyl-CoA  (cytosol)
   Genes: EABAIN_08110 or EABAIN_09725
2. butanoyl-CoA:acetyl-CoA C-butanoyltransferase (rxn00874_c0), EC 2.3.1.9, 2.3.1.16
   Acetyl-CoA + Butyryl-CoA <-> CoA + 3-Oxohexanoyl-CoA  (cytosol)
   Genes: EABAIN_08110 or EABAIN_09725

L-glutamate biosynthesis III
1. L-Glutamate:NADP+ oxidoreductase (deaminating) (rxn00184_c0), EC 1.4.1.4
   H2O + L-Glutamate + NADP <-> H+ + 2-Oxoglutarate + NADPH + NH3  (cytosol)
   Genes: EABAIN_06905 and EABAIN_06910

L-glutamine degradation I
1. L-Glutamine amidohydrolase (rxn00189_c0), EC 3.5.1.38, 3.5.1.2
   H2O + L-Glutamine -> L-Glutamate + NH3  (cytosol)
   Genes: EABAIN_06415 and EABAIN_07905
2. D-Glutamine amidohydrolase (rxn01153_c0), EC 3.5.1.38, 3.5.1.2
   H2O + D-Glutamine -> NH3 + D-Glutamate  (cytosol)
   Genes: EABAIN_06415 and EABAIN_07905

L-glutamate biosynthesis I
1. L-Glutamine amidohydrolase (rxn00189_c0), EC 3.5.1.38, 3.5.1.2
   H2O + L-Glutamine -> L-Glutamate + NH3  (cytosol)
   Genes: EABAIN_06415 and EABAIN_07905
2. D-Glutamine amidohydrolase (rxn01153_c0), EC 3.5.1.38, 3.5.1.2
   H2O + D-Glutamine -> NH3 + D-Glutamate  (cytosol)
   Genes: EABAIN_06415 and EABAIN_07905

L-alanine degradation II (to D-lactate)
1. L-Alanine:2-oxoglutarate aminotransferase (rxn00191_c0), EC 2.6.1.2
   2-Oxoglutarate + L-Alanine <-> Pyruvate + L-Glutamate  (cytosol)
   Genes: EABAIN_00975
2. (R)-Lactate:NAD+ oxidoreductase (rxn00500_c0), EC 1.1.1.28
   NAD + D-Lactate <-> H+ + Pyruvate + NADH  (cytosol)

L-alanine degradation III
1. L-Alanine:2-oxoglutarate aminotransferase (rxn00191_c0), EC 2.6.1.2
   2-Oxoglutarate + L-Alanine <-> Pyruvate + L-Glutamate  (cytosol)
   Genes: EABAIN_00975

L-alanine biosynthesis II
1. L-Alanine:2-oxoglutarate aminotransferase (rxn00191_c0), EC 2.6.1.2
   2-Oxoglutarate + L-Alanine <-> Pyruvate + L-Glutamate  (cytosol)
   Genes: EABAIN_00975

PWY-8189
1. L-Alanine:2-oxoglutarate aminotransferase (rxn00191_c0), EC 2.6.1.2
   2-Oxoglutarate + L-Alanine <-> Pyruvate + L-Glutamate  (cytosol)
   Genes: EABAIN_00975

D-arabinose degradation III
1. 2,5-dioxopentanoate:NADP+ 5-oxidoreductase (rxn00196_c0), EC 1.2.1.3, 1.1.1.70
   H2O + NADP + 2,5-Dioxopentanoate <-> 2 H+ + 2-Oxoglutarate + NADPH  (cytosol)
   Genes: EABAIN_11850

L-arabinose degradation III
1. 2,5-dioxopentanoate:NADP+ 5-oxidoreductase (rxn00196_c0), EC 1.2.1.3, 1.1.1.70
   H2O + NADP + 2,5-Dioxopentanoate <-> 2 H+ + 2-Oxoglutarate + NADPH  (cytosol)
   Genes: EABAIN_11850
2. L-Arabinonate hydro-lyase (rxn01828_c0), EC 4.2.1.25
   L-Arabinonate -> H2O + 2-Dehydro-3-deoxy-L-pentonate  (cytosol)
   Genes: EABAIN_06470

D-xylose degradation III
1. 2,5-dioxopentanoate:NADP+ 5-oxidoreductase (rxn00196_c0), EC 1.2.1.3, 1.1.1.70
   H2O + NADP + 2,5-Dioxopentanoate <-> 2 H+ + 2-Oxoglutarate + NADPH  (cytosol)
   Genes: EABAIN_11850
2. D-Xylonate hydro-lyase (rxn01753_c0), EC 4.2.1.82
   D-Xylonate -> H2O + 2-Dehydro-3-deoxy-D-xylonate  (cytosol)
   Genes: EABAIN_06470

D-xylose degradation V
1. 2,5-dioxopentanoate:NADP+ 5-oxidoreductase (rxn00196_c0), EC 1.2.1.3, 1.1.1.70
   H2O + NADP + 2,5-Dioxopentanoate <-> 2 H+ + 2-Oxoglutarate + NADPH  (cytosol)
   Genes: EABAIN_11850
2. D-Xylonate hydro-lyase (rxn01753_c0), EC 4.2.1.82
   D-Xylonate -> H2O + 2-Dehydro-3-deoxy-D-xylonate  (cytosol)
   Genes: EABAIN_06470

trans-4-hydroxy-L-proline degradation II
1. 2,5-dioxopentanoate:NADP+ 5-oxidoreductase (rxn00196_c0), EC 1.2.1.3, 1.1.1.70
   H2O + NADP + 2,5-Dioxopentanoate <-> 2 H+ + 2-Oxoglutarate + NADPH  (cytosol)
   Genes: EABAIN_11850

D-galacturonate degradation II
1. 2,5-dioxopentanoate:NADP+ 5-oxidoreductase (rxn00196_c0), EC 1.2.1.3, 1.1.1.70
   H2O + NADP + 2,5-Dioxopentanoate <-> 2 H+ + 2-Oxoglutarate + NADPH  (cytosol)
   Genes: EABAIN_11850

D-galactarate degradation II
1. 2,5-dioxopentanoate:NADP+ 5-oxidoreductase (rxn00196_c0), EC 1.2.1.3, 1.1.1.70
   H2O + NADP + 2,5-Dioxopentanoate <-> 2 H+ + 2-Oxoglutarate + NADPH  (cytosol)
   Genes: EABAIN_11850

D-glucarate degradation II
1. 2,5-dioxopentanoate:NADP+ 5-oxidoreductase (rxn00196_c0), EC 1.2.1.3, 1.1.1.70
   H2O + NADP + 2,5-Dioxopentanoate <-> 2 H+ + 2-Oxoglutarate + NADPH  (cytosol)
   Genes: EABAIN_11850

D-glucuronate degradation II
1. 2,5-dioxopentanoate:NADP+ 5-oxidoreductase (rxn00196_c0), EC 1.2.1.3, 1.1.1.70
   H2O + NADP + 2,5-Dioxopentanoate <-> 2 H+ + 2-Oxoglutarate + NADPH  (cytosol)
   Genes: EABAIN_11850

L-lyxonate degradation
1. 2,5-dioxopentanoate:NADP+ 5-oxidoreductase (rxn00196_c0), EC 1.2.1.3, 1.1.1.70
   H2O + NADP + 2,5-Dioxopentanoate <-> 2 H+ + 2-Oxoglutarate + NADPH  (cytosol)
   Genes: EABAIN_11850

oxalate degradation IV
1. oxalate:oxygen oxidoreductase (rxn00204_c0), EC 1.2.3.4
   2 H+ + O2 + Oxalate -> 2 CO2 + H2O2  (cytosol)
   Genes: EABAIN_09625

superoxide radicals degradation
1. Superoxide:superoxide oxidoreductase (rxn00206_c0), EC 1.15.1.1
   2 H+ + 2 O2- -> O2 + H2O2  (cytosol)
   Genes: EABAIN_02245

UDP-alpha-D-glucose biosynthesis I
1. UTP:alpha-D-glucose-1-phosphate uridylyltransferase (rxn00213_c0), EC 2.7.7.64, 2.7.7.9
   UTP + Glucose-1-phosphate <-> PPi + UDP-glucose  (cytosol)
   Genes: EABAIN_07200

purine nucleobases degradation I (anaerobic)
1. ATP:acetate phosphotransferase (rxn00225_c0), EC 2.7.2.1
   ATP + Acetate <-> ADP + Acetylphosphate  (cytosol)
   Genes: EABAIN_11190 or EABAIN_11195
2. 5,10-Methenyltetrahydrofolate 5-hydrolase(decyclizing) (rxn01211_c0), EC 3.5.4.9
   H2O + 5-10-Methenyltetrahydrofolate <-> H+ + 10-Formyltetrahydrofolate  (cytosol)
   Genes: EABAIN_04590

glycine degradation (Stickland reaction)
1. ATP:acetate phosphotransferase (rxn00225_c0), EC 2.7.2.1
   ATP + Acetate <-> ADP + Acetylphosphate  (cytosol)
   Genes: EABAIN_11190 or EABAIN_11195

incomplete reductive TCA cycle
1. Pyruvate:carbon-dioxide ligase (ADP-forming) (rxn00250_c0), EC 6.4.1.1
   Pyruvate + ATP + H2CO3 -> Phosphate + H+ + ADP + Oxaloacetate  (cytosol)
   Genes: EABAIN_03340
2. (S)-malate hydro-lyase (fumarate-forming) (rxn00799_c0), EC 4.2.1.2
   L-Malate <-> H2O + Fumarate  (cytosol)

glycine betaine biosynthesis IV (from glycine)
1. S-Adenosyl-L-methionine:glycine N-methyltransferase (rxn00270_c0), EC 2.1.1.20
   S-Adenosyl-L-methionine + Glycine <-> H+ + S-Adenosyl-homocysteine + Sarcosine  (cytosol)
   Genes: EABAIN_01355

glycine biosynthesis III
1. L-Alanine:glyoxylate aminotransferase (rxn00272_c0), EC 2.6.1.44
   Glyoxalate + L-Alanine -> Pyruvate + Glycine  (cytosol)
   Genes: EABAIN_02415 or EABAIN_04320

L-alanine degradation I
1. alanine racemase (rxn00283_c0), EC 5.1.1.10, 5.1.1.1
   L-Alanine <-> D-Alanine  (cytosol)
   Genes: EABAIN_04520

ansatrienin biosynthesis
1. alanine racemase (rxn00283_c0), EC 5.1.1.10, 5.1.1.1
   L-Alanine <-> D-Alanine  (cytosol)
   Genes: EABAIN_04520

PWY-8072
1. alanine racemase (rxn00283_c0), EC 5.1.1.10, 5.1.1.1
   L-Alanine <-> D-Alanine  (cytosol)
   Genes: EABAIN_04520

UDP-N-acetyl-D-galactosamine biosynthesis I
1. UDP-N-acetyl-D-glucosamine 4-epimerase (rxn00295_c0), EC 5.1.3.2
   UDP-N-acetylglucosamine <-> UDP-N-acetyl-D-galactosamine  (cytosol)
   Genes: EABAIN_01245 or EABAIN_11010

teichuronic acid biosynthesis (B. subtilis 168)
1. UDP-N-acetyl-D-glucosamine 4-epimerase (rxn00295_c0), EC 5.1.3.2
   UDP-N-acetylglucosamine <-> UDP-N-acetyl-D-galactosamine  (cytosol)
   Genes: EABAIN_01245 or EABAIN_11010

L-lysine degradation V
1. lysine racemase (rxn00320_c0), EC 5.1.1.10, 5.1.1.5
   L-Lysine <-> D-Lysine  (cytosol)
   Genes: EABAIN_04520
2. L-2-Aminoadipate:2-oxoglutarate aminotransferase (rxn01423_c0), EC 2.6.1.39
   2-Oxoglutarate + L-2-Aminoadipate <-> L-Glutamate + 2-Oxoadipate  (cytosol)
   Genes: EABAIN_00200 or EABAIN_10010

L-methionine biosynthesis IV
1. ATP:L-aspartate 4-phosphotransferase (rxn00337_c0), EC 2.7.2.4
   ATP + L-Aspartate <-> ADP + 4-Phospho-L-aspartate  (cytosol)
   Genes: EABAIN_04025
2. L-Aspartate-4-semialdehyde:NADP+ oxidoreductase (phosphorylating) (rxn01643_c0), EC 1.2.1.11
   Phosphate + NADP + L-Aspartate4-semialdehyde <-> H+ + NADPH + 4-Phospho-L-aspartate  (cytosol)
   Genes: EABAIN_08735

3-dehydroquinate biosynthesis II (archaea)
1. ATP:L-aspartate 4-phosphotransferase (rxn00337_c0), EC 2.7.2.4
   ATP + L-Aspartate <-> ADP + 4-Phospho-L-aspartate  (cytosol)
   Genes: EABAIN_04025
2. L-Aspartate-4-semialdehyde:NADP+ oxidoreductase (phosphorylating) (rxn01643_c0), EC 1.2.1.11
   Phosphate + NADP + L-Aspartate4-semialdehyde <-> H+ + NADPH + 4-Phospho-L-aspartate  (cytosol)
   Genes: EABAIN_08735

spermidine biosynthesis II
1. ATP:L-aspartate 4-phosphotransferase (rxn00337_c0), EC 2.7.2.4
   ATP + L-Aspartate <-> ADP + 4-Phospho-L-aspartate  (cytosol)
   Genes: EABAIN_04025
2. L-Aspartate-4-semialdehyde:NADP+ oxidoreductase (phosphorylating) (rxn01643_c0), EC 1.2.1.11
   Phosphate + NADP + L-Aspartate4-semialdehyde <-> H+ + NADPH + 4-Phospho-L-aspartate  (cytosol)
   Genes: EABAIN_08735

grixazone biosynthesis
1. ATP:L-aspartate 4-phosphotransferase (rxn00337_c0), EC 2.7.2.4
   ATP + L-Aspartate <-> ADP + 4-Phospho-L-aspartate  (cytosol)
   Genes: EABAIN_04025
2. L-Aspartate-4-semialdehyde:NADP+ oxidoreductase (phosphorylating) (rxn01643_c0), EC 1.2.1.11
   Phosphate + NADP + L-Aspartate4-semialdehyde <-> H+ + NADPH + 4-Phospho-L-aspartate  (cytosol)
   Genes: EABAIN_08735

cremeomycin biosynthesis
1. ATP:L-aspartate 4-phosphotransferase (rxn00337_c0), EC 2.7.2.4
   ATP + L-Aspartate <-> ADP + 4-Phospho-L-aspartate  (cytosol)
   Genes: EABAIN_04025
2. L-Aspartate-4-semialdehyde:NADP+ oxidoreductase (phosphorylating) (rxn01643_c0), EC 1.2.1.11
   Phosphate + NADP + L-Aspartate4-semialdehyde <-> H+ + NADPH + 4-Phospho-L-aspartate  (cytosol)
   Genes: EABAIN_08735

PWY-6559-2
1. ATP:L-aspartate 4-phosphotransferase (rxn00337_c0), EC 2.7.2.4
   ATP + L-Aspartate <-> ADP + 4-Phospho-L-aspartate  (cytosol)
   Genes: EABAIN_04025
2. L-Aspartate-4-semialdehyde:NADP+ oxidoreductase (phosphorylating) (rxn01643_c0), EC 1.2.1.11
   Phosphate + NADP + L-Aspartate4-semialdehyde <-> H+ + NADPH + 4-Phospho-L-aspartate  (cytosol)
   Genes: EABAIN_08735

L-asparagine biosynthesis I
1. L-Aspartate:ammonia ligase (AMP-forming) (rxn00340_c0), EC 6.3.5.4
   ATP + NH3 + L-Aspartate -> PPi + 2 H+ + AMP + L-Asparagine  (cytosol)
   Genes: EABAIN_12225
2. L-aspartate:L-glutamine amido-ligase (AMP-forming) (rxn00416_c0), EC 6.3.5.4
   H2O + ATP + L-Glutamine + L-Aspartate -> PPi + 2 H+ + L-Glutamate + AMP + L-Asparagine  (cytosol)
   Genes: EABAIN_12225

L-asparagine degradation I
1. L-Asparagine amidohydrolase (rxn00342_c0), EC 3.5.1.38, 3.5.1.1
   H2O + L-Asparagine -> NH3 + L-Aspartate  (cytosol)
   Genes: EABAIN_04005

PWY-8402
1. L-Asparagine amidohydrolase (rxn00342_c0), EC 3.5.1.38, 3.5.1.1
   H2O + L-Asparagine -> NH3 + L-Aspartate  (cytosol)
   Genes: EABAIN_04005

CMP phosphorylation
1. ATP:CMP phosphotransferase (rxn00364_c0), EC 2.7.4.22, 2.7.4.14, 2.7.4.5
   H+ + ATP + CMP -> ADP + CDP  (cytosol)
   Genes: EABAIN_09220 or EABAIN_11180
2. ATP:dCMP phosphotransferase (rxn01219_c0), EC 2.7.4.22, 2.7.4.14, 2.7.4.5
   H+ + ATP + dCMP <-> ADP + dCDP  (cytosol)
   Genes: EABAIN_09220 or EABAIN_11180

5,6-dimethylbenzimidazole biosynthesis I (aerobic)
1. ATP:riboflavin 5'-phosphotransferase (rxn00392_c0), EC 2.7.1.26
   Riboflavin + ATP -> H+ + ADP + FMN  (cytosol)
   Genes: EABAIN_06015
2. FMNH2:NADP+ oxidoreductase (rxn03975_c0), EC 1.5.1.38
   2 H+ + NADPH + FMN -> NADP + FMNH2  (cytosol)
   Genes: EABAIN_03060

roseoflavin biosynthesis
1. ATP:riboflavin 5'-phosphotransferase (rxn00392_c0), EC 2.7.1.26
   Riboflavin + ATP -> H+ + ADP + FMN  (cytosol)
   Genes: EABAIN_06015

L-ornithine degradation II (Stickland reaction)
1. L-Arginine iminohydrolase (rxn00395_c0), EC 3.5.3.6
   H2O + L-Arginine -> Citrulline + NH3  (cytosol)
   Genes: EABAIN_11305
2. Carbamoyl-phosphate:L-ornithine carbamoyltransferase (rxn01019_c0), EC 2.1.3.3
   Carbamoylphosphate + Ornithine -> Phosphate + H+ + Citrulline  (cytosol)
   Genes: EABAIN_04330 or EABAIN_09205 or EABAIN_11300

PWY-8187
1. L-Arginine iminohydrolase (rxn00395_c0), EC 3.5.3.6
   H2O + L-Arginine -> Citrulline + NH3  (cytosol)
   Genes: EABAIN_11305
2. Carbamoyl-phosphate:L-ornithine carbamoyltransferase (rxn01019_c0), EC 2.1.3.3
   Carbamoylphosphate + Ornithine -> Phosphate + H+ + Citrulline  (cytosol)
   Genes: EABAIN_04330 or EABAIN_09205 or EABAIN_11300

PWY4
1. L-Arginine iminohydrolase (rxn00395_c0), EC 3.5.3.6
   H2O + L-Arginine -> Citrulline + NH3  (cytosol)
   Genes: EABAIN_11305

L-serine biosynthesis II
1. L-Serine:pyruvate aminotransferase (rxn00422_c0), EC 2.6.1.51
   Pyruvate + L-Serine <-> L-Alanine + Hydroxypyruvate  (cytosol)
   Genes: EABAIN_02415
2. L-Serine:glyoxylate aminotransferase (rxn00424_c0), EC 2.6.1.45
   Glyoxalate + L-Serine <-> Glycine + Hydroxypyruvate  (cytosol)
   Genes: EABAIN_02415